764299.3 (emmamglass/ProbioticsAndWomensHealth): Fatty Acid Degradation
Organism: Streptococcus ictaluri 707-05
5 reactions and 7 genes.
The model file names no subsystems; reactions are grouped by the subsystem or pathway that their identifiers have in BiGG, VMH, KEGG or MetaCyc, so a group may be only a fragment of its pathway.
The model names genes by KEGG entries, such as sik:K710_0073. These are probably homologs, not this organism's own genes.

1. primary_alcohol:NAD+ oxidoreductase, EC 1.1.1.1, 1.1.1.71
   1-Alcohol + NAD ⇌ RCHO + NADH + H+  (cytosol)
   Genes: sik:K710_0073 or sezo:SeseC_00054

2. Acetyl-Coa C-Acyltransferase, Putative / 3-Ketoacyl-Coa Thiolase, Putative, EC 2.3.1.9
   2 Acetyl-CoA ⇌ CoA + Acetoacetyl-CoA  (cytosol)
   Genes: spb:M28_Spy0420 or vcp:H9L18_06285

3. Long-Chain-3-Hydroxyacyl-Coa Dehydrogenase, EC 1.1.1.211, 1.1.1.35
   (S)-3-Hydroxybutyryl-CoA + NAD ⇌ Acetoacetyl-CoA + NADH + H+  (cytosol)
   Genes: sdc:SDSE_1752 or sds:SDEG_1598

4. Glutaryl-CoA:(acceptor) 2,3-oxidoreductase (decarboxylating), EC 1.3.99.7
   FAD + H+ + Glutaryl-CoA ⇌ CO2 + Crotonyl-CoA + FADH2  (cytosol)

5. Probable Enoyl-Coa Hydratase/Isomerase, EC 4.2.1.-, 4.2.1.17, 4.2.1.55
   Crotonyl-CoA + H2O ⇌ (S)-3-Hydroxybutyryl-CoA  (cytosol)
   Genes: dex:HWD60_13890